One subsystem of A1 (SystemsBioinformatics/pub-data), a genome-scale metabolic model of an organism or community that the file does not name: 16 reactions and 17 genes.

reaction | equation | compartment | EC | gene rule | PMID
Acetyl-CoA synthetase | Acetate + ATP C10H12N5O13P3 + CoA => Acetyl-CoA + AMP C10H12N5O7P + Diphosphate | cytosol | 6.2.1.1 | BP2409 | -
Phosphotransacetylase | Acetyl-CoA + Phosphate <=> Acetyl phosphate + CoA | cytosol | 2.3.1.8 | BP1004 | -
Acetate kinase | ATP C10H12N5O13P3 + Acetate <=> Acetyl phosphate + ADP C10H12N5O10P2 | cytosol | 2.7.2.1, 2.7.2.15 | (BP0702) or (BP1003) | -
Phosphoenolpyruvate synthase | ATP C10H12N5O13P3 + H2O + Pyruvate => Phosphate + AMP C10H12N5O7P + Phosphoenolpyruvate + 2 H+ | cytosol | 2.7.9.2 | BP1436 | -
Phosphoenolpyruvate carboxylase | H2O + CO2 + Phosphoenolpyruvate => Phosphate + Oxaloacetate + H+ | cytosol | 4.1.1.31 | BP0215 | -
Malate dehydrogenase | L-Malate + NAD+ <=> Oxaloacetate + H+ + NADH | cytosol | 1.1.1.299, 1.1.1.37 | BP2365 | -
Enolase | D-Glycerate 2-phosphate <=> H2O + Phosphoenolpyruvate | cytosol | 4.2.1.11 | BP2386 | -
Fructose-bisphosphatase | D-Fructose 1,6-bisphosphate + H2O => D-Fructose 6-phosphate + Phosphate | cytosol | 3.1.3.11 | BP0868 | -
O-Phospho-4-hydroxy-L-threonine:2-oxoglutarate aminotransferase | 2-Oxo-3-hydroxy-4-phosphobutanoate + L-Glutamate <=> 2-Oxoglutarate + O-Phospho-4-hydroxy-L-threonine | cytosol | 2.6.1.52 | BP0945 | -
Hydroxypyruvate reductase (NADH) | Hydroxypyruvate + H+ + NADH => NAD+ + (R)-Glycerate | cytosol | 1.1.1.26, 1.1.1.29, 1.1.1.81 | (BP3543) or (BP2304) | -
Glycerate kinase | ATP C10H12N5O13P3 + (R)-Glycerate => ADP C10H12N5O10P2 + H+ + D-Glycerate 2-phosphate | cytosol | 2.7.1.165, 2.7.1.31 | BP3332 | -
Phosphoglycerate mutase | D-Glycerate 2-phosphate <=> 3-Phospho-D-glycerate | cytosol | 5.4.2.1, 5.4.2.11, 5.4.2.12 | BP0607 | -
Phosphoglycerate dehydrogenase | NAD+ + 3-Phospho-D-glycerate => NADH + 3-Phosphohydroxypyruvate + H+ | cytosol | 1.1.1.95 | BP0155 | -
Phosphoserine transaminase | L-Glutamate + 3-Phosphohydroxypyruvate => O-Phospho-L-serine + 2-Oxoglutarate | cytosol | 2.6.1.52 | BP0945 | -
Phosphoserine phosphatase (L-serine) | O-Phospho-L-serine + H2O => L-Serine + Phosphate | cytosol | 3.1.3.3 | BP0863 | -
Glycine hydroxymethyltransferase, reversible | 5,6,7,8-Tetrahydrofolate + L-Serine <=> H2O + 5,10-Methylenetetrahydrofolate + Glycine | cytosol | 2.1.2.1 | BP2952 | -

Subsystem: map00680